Pathway: Cationic antimicrobial peptide (CAMP) resistance - Caulobacter sp. FWC26
KEGG pathway cauf01503
Organism: Caulobacter sp. FWC26 (Prokaryotes > Bacteria > Alphaproteobacteria > Caulobacter)
Genes are placed on KEGG's reference pathway by orthology. The organism may not use every step.
Only part of this genome's gene assignments is listed here.
Class: Human Diseases > Drug resistance: antimicrobial

Interactions and regulation (reference wiring, genes placed by orthology)
* Key: -> activation, -| inhibition, => induced expression, =| repressed expression, --- binding, -+- dissociation, ..> indirect effect, -/- lost interaction, ... state change.
* CSW63_19385 [prtC] -| LL-37
* CSW63_14935 [acrA] --- CSW63_14180 [tolC]/CSW63_14910 [tolC]/CSW63_17510 [tolC]
* lpxA -> KDO2-lipid A

Genes
* lpxA (CSW63_12600): acyl-[acyl-carrier-protein]--UDP-N-acetylglucosamine O-acyltransferase [K00677; EC 2.3.1.129]
* CSW63_19385: alkaline metalloproteinase [K01406; EC 3.4.24.40]
* CSW63_12425: N-acetylmuramoyl-L-alanine amidase [K01448; EC 3.5.1.28]
* CSW63_14935: efflux RND transporter periplasmic adaptor subunit [K03585]
* CSW63_14075: peptidylprolyl isomerase [K03767; EC 5.2.1.8]
* CSW63_17905: peptidylprolyl isomerase [K03767; EC 5.2.1.8]
* CSW63_17920: Do family serine endopeptidase [K04771; EC 3.4.21.107]
* CSW63_21905: serine protease [K04771; EC 3.4.21.107]
* CSW63_14180: hypothetical protein [K12340]
* CSW63_14910: channel protein TolC [K12340]
* CSW63_17510: hypothetical protein [K12340]
